One subsystem of EMBL GEMs Arcanobacterium haemolyticum DSM 20595, a genome-scale metabolic model of Arcanobacterium haemolyticum DSM 20595: 4 reactions and 1 gene.
The model file names no subsystems; reactions are grouped by the subsystem or pathway that their identifiers have in BiGG, VMH, KEGG or MetaCyc, so a group may be only a fragment of its pathway.

reaction | equation | compartment | EC | gene rule | PMID
DCPDPS | Farnesyl diphosphate + 7 Isopentenyl diphosphate -> 7 Diphosphate + (E,E,E,E,E,E,E,Z,Z) Decaprenyl diphosphate | cytosol | - | - | -
UDPDPS2 | Isopentenyl diphosphate + (E,E,E,E,E,E,E,Z,Z) Decaprenyl diphosphate -> Diphosphate + Undecaprenyl diphosphate | cytosol | - | WP_013170189.1 | -
Decaprenyl synthase | Farnesyl diphosphate + 7 Isopentenyl diphosphate -> 7 Diphosphate + All trans Decaprenyl diphosphate | cytosol | 2.5.1.91 | - | -
Undecaprenyl-diphosphate synthase | Isopentenyl diphosphate + All trans Decaprenyl diphosphate -> Diphosphate + Undecaprenyl diphosphate | cytosol | - | WP_013170189.1 | -

Subsystem: Polyprenyl Metabolism